A KEGG organism pathway
Organism: Limnohabitans sp. INBF002 (Prokaryotes > Bacteria > Betaproteobacteria > Limnohabitans)
The steps and any description are KEGG's general ones. This genome's genes are matched to them by orthology.
Only part of this genome's gene assignments is listed here.

## Interactions and regulation (reference wiring, genes placed by orthology)
Key: -> activation, -| inhibition, => induced expression, =| repressed expression, --- binding, -+- dissociation, ..> indirect effect, -/- lost interaction, ... state change.
Sulfate/Thiosulfate is linked to the complex of cysA + cysU + sbp (relation type not given)
Orthophosphate is linked to the complex of pstA + pstC + pstS (relation type not given)
Nitrate/Nitrite/Cyanate is linked to LINBF2_09140 [nrtA] (relation type not given)
Capsular polysaccharide is linked to the complex of rkpT1 + kpsT (relation type not given)
Alkanesulfonate is linked to ssuC (relation type not given)
L-Glutamate/L-Aspartate is linked to the complex of gltJ + gltI (relation type not given)
Lipo-oligosaccharide is linked to nodI (relation type not given)
Fe3+ is linked to idiA (relation type not given)
Lipoprotein is linked to LINBF2_07480 [lolC_E_F] (relation type not given)
Heme is linked to the complex of ccmA + ccmB (relation type not given)
L-Valine/L-Leucine/L-Isoleucine is linked to the complex of LINBF2_00300 [livG]/LINBF2_06710 [livG] + LINBF2_10270 [livM] + LINBF2_00310 [livH]/LINBF2_15670 [livH]/LINBF2_20670 [livH] + LINBF2_00320 [livK] group (LINBF2_00320 [livK], LINBF2_02330 [livK], LINBF2_06680 [livK], LINBF2_08470 [livK], LINBF2_15710 [livK]) (relation type not given)
Urea is linked to livK (relation type not given)
D-Glucose/D-Mannose is linked to LINBF2_12120 [gtsA] (relation type not given)
Adenosine/Inosine/Uridine is linked to LINBF2_06280 [bmpA] (relation type not given)
Biotin is linked to bioY (relation type not given)
D-Fructose is linked to LINBF2_12330 [frcB] (relation type not given)
Biotin is linked to bioY (relation type not given)

## Genes
LINBF2_00300: ABC transporter ATP-binding protein [K01995]
LINBF2_06710: ABC transporter ATP-binding protein [K01995]
LINBF2_00310: ABC transporter permease [K01997]
LINBF2_15670: branched-chain amino acid ABC transporter permease [K01997]
LINBF2_20670: branched-chain amino acid ABC transporter permease [K01997]
LINBF2_10270: branched-chain amino acid ABC transporter permease [K01998]
LINBF2_00320: branched-chain amino acid ABC transporter substrate-binding protein [K01999]
LINBF2_02330: branched-chain amino acid ABC transporter substrate-binding protein [K01999]
LINBF2_06680: ABC transporter substrate-binding protein [K01999]
LINBF2_08470: ABC transporter substrate-binding protein [K01999]
LINBF2_15710: ABC transporter substrate-binding protein [K01999]
idiA (LINBF2_25180): iron(III) transport system substrate-binding protein [K02012]
pstC (LINBF2_15080): phosphate transport system permease protein [K02037]
pstA (LINBF2_15070): phosphate transport system permease protein [K02038]
pstS (LINBF2_15090): phosphate transport system substrate-binding protein [K02040]
cysA (LINBF2_19450): sulfate/thiosulfate transport system ATP-binding protein [K02045; EC 7.3.2.3]
cysU (LINBF2_19470): sulfate/thiosulfate transport system permease protein [K02046]
sbp (LINBF2_19480): sulfate/thiosulfate transport system substrate-binding protein [K02048]
ccmA (LINBF2_21180): heme exporter protein A [K02193; EC 7.6.2.5]
ccmB (LINBF2_21170): heme exporter protein B [K02194]
bioY (LINBF2_03450): biotin transport system substrate-specific component [K03523]
LINBF2_06280: BMP family ABC transporter substrate-binding protein [K07335]
rkpT1 (LINBF2_16420): capsular polysaccharide transport system permease protein [K09688]
kpsT (LINBF2_16410): capsular polysaccharide transport system ATP-binding protein [K09689; EC 7.6.2.12]
nodI (LINBF2_02410): lipooligosaccharide transport system ATP-binding protein [K09695]
LINBF2_07480: permease [K09808]
gltI (LINBF2_03560): glutamate/aspartate transport system substrate-binding protein [K10001]
gltJ (LINBF2_03570): glutamate/aspartate transport system permease protein [K10003]
LINBF2_12330: sugar ABC transporter [K10552]
msbA (LINBF2_13300): lipid A export ATP-binding/permease protein MsbA [K11085; EC 7.5.2.6]
livK (LINBF2_00870): urea transport system substrate-binding protein [K11959]
ssuC (LINBF2_19540): sulfonate transport system permease protein [K15554]
LINBF2_09140: nitrate ABC transporter substrate-binding protein [K15576]
LINBF2_12120: sugar ABC transporter substrate-binding protein [K17315]
LINBF2_19590: sulfate transporter subunit [K23163]
LINBF2_22640: metal ABC transporter permease [K24821]

Name of this pathway: ABC transporters - Limnohabitans sp. INBF002
KEGG pathway limi02010
Class: Environmental Information Processing > Membrane transport
